Cell Wall/Membrane/Envelope Metabolism in an organism or community that the file does not name
Subsystem of P3_B4 (Mvgnu/glyclact), a genome-scale metabolic model of an organism or community that the file does not name. It holds 3 reactions and 2 genes.
The model file names no subsystems; reactions are grouped by the subsystem or pathway that their identifiers have in BiGG, VMH, KEGG or MetaCyc, so a group may be only a fragment of its pathway.

- Undecaprenyl-diphospho-N-acetylmuramoyl-L-alanyl-gamma-D-glutamyl-L-lysyl-D-alanyl-D-alanine + UDP-N-acetyl-D-glucosamine ⇌ Undecaprenyl-diphospho-N-acetylmuramoyl-(N-acetylglucosamine)-L-alanyl-gamma-D-glutamyl-L-lysyl-D-alanyl-D-alanine + UDP + H+ in the cytosol. UDP-N-acetylglucosamine-N-acetylmuramyl-(pentapeptide)pyrophosphoryl-undecaprenol N-acetylglucosamine transferase, encoded by IMMFLOJA_01582.
- ATP + 1,2-diacyl-sn-glycerol 3-phosphate (MRSA) → ADP + H+ + Phosphatidic acid in the cytosol. Diacylglycerol kinase, encoded by IMMFLOJA_05411.
- H2O + Phosphatidic acid → 1,2-diacyl-sn-glycerol 3-phosphate (MRSA) + Phosphate in the cytosol. Phosphatidate phosphatase, no gene assigned.

Genes: IMMFLOJA_05411, IMMFLOJA_01582